allOutput (diCenzo-GC/S_meliloti_pSymA_swapping): Phenylalanine metabolism
Organism: an organism or community that the file does not name
6 reactions and 11 genes.
The model file names no subsystems; reactions are grouped by the subsystem or pathway that their identifiers have in BiGG, VMH, KEGG or MetaCyc, so a group may be only a fragment of its pathway.

- H+ + L-Phenylalanine => CO2 + Phenethylamine in the cytosol. L-Phenylalanine carboxy-lyase (EC 4.1.1.28, 4.1.1.53), encoded by smb21414.
- NAD + (3S)-3-Hydroxyadipyl-CoA <=> H+ + NADH + 3-Oxoadipyl-CoA in the cytosol. (S)-3-hydroxyacyl-CoA:NAD+ oxidoreductase (EC 1.1.1.157, 1.1.1.35), encoded by (smc01638 or smc02227) and smc02227.
- Acetyl-CoA + Succinyl-CoA <=> CoA + 3-Oxoadipyl-CoA in the cytosol. Succinyl-CoA:acetyl-CoA C-acyltransferase (EC 2.3.1.-, 2.3.1.16, 2.3.1.174), encoded by smb20589.
- H2O + NAD + alpha-Tolualdehyde <=> H+ + NADH + PACT in the cytosol. Phenylacetaldehyde:NAD+ oxidoreductase (EC 1.2.1.39, 1.2.1.5), encoded by sma1415.
- L-Phenylalanine + 2-Oxoglutarate <=> L-Glutamate + Phenylpyruvate in the cytosol. L-Phenylalanine:2-oxoglutarate aminotransferase (EC 2.6.1.1, 2.6.1.5, 2.6.1.57), encoded by smc03885 and (smc02393 or smc00710 or sma0387).
- O2 + Phenylpyruvate => CO2 + 2-Hydroxyphenylacetate in the cytosol. Phenylpyruvate:oxygen oxidoreductase (hydroxylating,decarboxylating) (EC 1.13.11.27), encoded by smc03211 or smb20581.

Genes: smb21414, smc03211, smb20581, smc01638, smc02227, sma1415, smc03885, smc02393, smc00710, sma0387, smb20589